AC (cumbof/muODE): PWY-8072
Organism: an organism or community that the file does not name
6 reactions and 1 gene.

1. alanine racemase (rxn00283_c0), EC 5.1.1.10, 5.1.1.1
   L-Alanine <=> D-Alanine  (cytosol)
   Genes: CP102254_1_1947
   KEGG R00401; MetaNetX MNXR95693

2. glutamine racemase (rxn00417_c0), EC 5.1.1.10, 5.1.1.1
   L-Glutamine <=> D-Glutamine  (cytosol)
   Genes: CP102254_1_1947
   KEGG R00579; MetaNetX MNXR106589

3. serine racemase (rxn00425_c0), EC 5.1.1.10, 5.1.1.1
   L-Serine <=> D-Serine  (cytosol)
   Genes: CP102254_1_1947
   KEGG R00589; MetaNetX MNXR104348

4. ornithine racemase (rxn00472_c0), EC 5.1.1.10, 5.1.1.1
   Ornithine <=> D-Ornithine  (cytosol)
   Genes: CP102254_1_1947
   KEGG R00672; MetaNetX MNXR106636

5. 2-Amino-3-mercaptopropionic acid racemase (rxn00652_c0), EC 5.1.1.10, 5.1.1.1
   L-Cysteine <=> D-Cysteine  (cytosol)
   Genes: CP102254_1_1947
   KEGG R00903; MetaNetX MNXR106740

6. amino-acid racemase (rxn05955_c0), EC 5.1.1.10, 5.1.1.1
   L-Amino acid <=> D-Amino acid  (cytosol)
   Genes: CP102254_1_1947
   KEGG R01265; MetaNetX MNXR106895